Alternate Carbon and Nitrogen source, Amines and Polyamines Metabolism in an organism or community that the file does not name
Subsystem of SRR9274874.asm1 (Gibbons-Lab/2021_microbiome_course_data), a genome-scale metabolic model of an organism or community that the file does not name. It holds 8 reactions and 2 genes.
The model file names no subsystems; reactions are grouped by the subsystem or pathway that their identifiers have in BiGG, VMH, KEGG or MetaCyc, so a group may be only a fragment of its pathway.

1. CHOLINE-SULFATASE-RXN, EC 3.1.6.6
   Choline sulfate + H2O → Choline + H+ + Sulfate  (cytosol)
   Genes: k141_565_5

2. Carnitine 3 dehydrogenase
   L-Carnitine + NAD+ → 3 dehydrocarnitine + H+ + NADH  (cytosol)

3. 3 oxoacid CoA transferase  Succinyl CoA dehydrocarnitine
   3 dehydrocarnitine + Succinyl-CoA → 3 dehydrocarnitine coenzyme A + Succinate  (cytosol)

4. Glycine betaine CoA C acetyltransferase
   CoA + 3 dehydrocarnitine coenzyme A ⇌ Acetyl-CoA + Glycine betaine coenzyme A  (cytosol)

5. Glycine betaine CoA thioesterase
   Glycine betaine coenzyme A + H2O → CoA + Glycine betaine + H+  (cytosol)

6. Glycine betaine demethylase
   Glycine betaine + H2O + O2 → N,N-Dimethylglycine + Formaldehyde + Hydrogen peroxide  (cytosol)

7. Dimethylglycine dehydrogenase
   N,N-Dimethylglycine + H2O + NAD+ ⇌ Formaldehyde + H+ + NADH + Sarcosine  (cytosol)

8. Sarcosine oxidase  tetrahydrofolate dependent
   O2 + Sarcosine + 5,6,7,8-Tetrahydrofolate → Glycine + Hydrogen peroxide + 5,10-Methylenetetrahydrofolate  (cytosol)
   Genes: k141_162_46